One subsystem of S44_minglc_871_04-11-2021 (andreas-wagner-uzh/community-assembly-2022), a genome-scale metabolic model of an organism or community that the file does not name: 3 reactions.
The model file names no subsystems; reactions are grouped by the subsystem or pathway that their identifiers have in BiGG, VMH, KEGG or MetaCyc, so a group may be only a fragment of its pathway.

reaction | equation | compartment | EC | gene rule | PMID
L-Aspartate 4-carboxy-lyase | L-Aspartate → CO2 + L-Alanine | cytosol | - | - | -
L-1-Pyrroline-5-carboxylate:NAD+ oxidoreductase | 2 H2O + NADP + 1pyr5c → NADPH + L-Glutamate + H+ | cytosol | - | - | -
L-Glutamate:NAD+ oxidoreductase (deaminating) | H2O + NAD + L-Glutamate ⇌ NADH + NH3 + 2-Oxoglutarate + H+ | cytosol | - | - | -

Subsystem: Alanine, aspartate and glutamate metabolism